# Biosynthesis of nucleotide sugars - Neisseria lisongii
KEGG pathway nls01250
Organism: Neisseria lisongii (Prokaryotes > Bacteria > Betaproteobacteria > Neisseria)
The steps and any description are KEGG's general ones. This genome's genes are matched to them by orthology.
Class: Pathway map

UDP-MurNAc biosynthesis, Fru-6P => UDP-MurNAc (module M00995, complete in this genome)
1) D-Fructose 6-phosphate => D-Glucosamine 6-phosphate. L-Glutamine + D-Fructose 6-phosphate <=> L-Glutamate + D-Glucosamine 6-phosphate (R00768, EC 2.6.1.16). Catalysed by glutamine---fructose-6-phosphate transaminase (isomerizing): glmS (PJU73_08290).
2) D-Glucosamine 6-phosphate => alpha-D-Glucosamine 1-phosphate. alpha-D-Glucosamine 1-phosphate <=> D-Glucosamine 6-phosphate (R02060, EC 5.4.2.10). Catalysed by phosphoglucosamine mutase: glmM (PJU73_01250).
3) alpha-D-Glucosamine 1-phosphate => N-Acetyl-alpha-D-glucosamine 1-phosphate. Acetyl-CoA + alpha-D-Glucosamine 1-phosphate <=> CoA + N-Acetyl-alpha-D-glucosamine 1-phosphate (R05332, EC 2.3.1.157). Catalysed by bifunctional UDP-N-acetylglucosamine pyrophosphorylase / glucosamine-1-phosphate N-acetyltransferase: glmU (PJU73_08285).
4) N-Acetyl-alpha-D-glucosamine 1-phosphate => UDP-N-acetyl-alpha-D-glucosamine. UTP + N-Acetyl-alpha-D-glucosamine 1-phosphate <=> Diphosphate + UDP-N-acetyl-alpha-D-glucosamine (R00416, EC 2.7.7.23). Catalysed by bifunctional UDP-N-acetylglucosamine pyrophosphorylase / glucosamine-1-phosphate N-acetyltransferase: glmU.
5) UDP-N-acetyl-alpha-D-glucosamine => UDP-N-acetyl-3-(1-carboxyvinyl)-D-glucosamine. Phosphoenolpyruvate + UDP-N-acetyl-alpha-D-glucosamine <=> UDP-N-acetyl-3-(1-carboxyvinyl)-D-glucosamine + Orthophosphate (R00660, EC 2.5.1.7). Catalysed by UDP-N-acetylglucosamine 1-carboxyvinyltransferase: murA (PJU73_08330).
6) UDP-N-acetyl-3-(1-carboxyvinyl)-D-glucosamine => UDP-N-acetylmuramate. UDP-N-acetylmuramate + NAD+ <=> UDP-N-acetyl-3-(1-carboxyvinyl)-D-glucosamine + NADH + H+ (R03191, EC 1.3.1.98). Catalysed by UDP-N-acetylmuramate dehydrogenase: murB (PJU73_02590). Alternatively: UDP-N-acetylmuramate + NADP+ <=> UDP-N-acetyl-3-(1-carboxyvinyl)-D-glucosamine + NADPH + H+ (R03192, EC 1.3.1.98). Catalysed by UDP-N-acetylmuramate dehydrogenase: murB.

ADP-LDmanHep biosynthesis, sedoheptulose-7P => ADP-LDmanHep (module M00064, complete in this genome)
1) Sedoheptulose 7-phosphate <=> D-glycero-beta-D-manno-Heptose 7-phosphate (R05645, EC 5.3.1.28). Catalysed by D-sedoheptulose 7-phosphate isomerase: PJU73_07305.
2) D-glycero-beta-D-manno-Heptose 7-phosphate => D-glycero-beta-D-manno-Heptose 1,7-bisphosphate. ATP + D-glycero-beta-D-manno-Heptose 7-phosphate <=> ADP + D-glycero-beta-D-manno-Heptose 1,7-bisphosphate (R05646, EC 2.7.1.167). Catalysed by D-glycero-beta-D-manno-heptose-7-phosphate kinase: rfaE1 (PJU73_02060).
3) D-glycero-beta-D-manno-Heptose 1,7-bisphosphate => D-glycero-beta-D-manno-Heptose 1-phosphate. D-glycero-beta-D-manno-Heptose 1,7-bisphosphate + H2O <=> D-glycero-beta-D-manno-Heptose 1-phosphate + Orthophosphate (R05647, EC 3.1.3.82). Catalysed by D-glycero-D-manno-heptose 1,7-bisphosphate phosphatase: gmhB (PJU73_06715).
4) D-glycero-beta-D-manno-Heptose 1-phosphate => ADP-D-glycero-beta-D-manno-heptose. ATP + D-glycero-beta-D-manno-Heptose 1-phosphate <=> Diphosphate + ADP-D-glycero-beta-D-manno-heptose (R05644, EC 2.7.7.70). Catalysed by D-glycero-beta-D-manno-heptose 1-phosphate adenylyltransferase: rfaE2 (PJU73_09245).
5) ADP-D-glycero-beta-D-manno-heptose <=> ADP-L-glycero-beta-D-manno-heptose (R05176, EC 5.1.3.20). Catalysed by ADP-L-glycero-D-manno-heptose 6-epimerase: rfaD (PJU73_02065).

CMP-KDO biosynthesis, ribulose-5P => CMP-KDO (module M00063, complete in this genome)
1) D-Ribulose 5-phosphate => D-Arabinose 5-phosphate. D-Arabinose 5-phosphate <=> D-Ribulose 5-phosphate (R01530, EC 5.3.1.13). Catalysed by arabinose-5-phosphate isomerase: PJU73_02240, PJU73_06515.
2) D-Arabinose 5-phosphate => 3-Deoxy-D-manno-octulosonate 8-phosphate. 3-Deoxy-D-manno-octulosonate 8-phosphate + Orthophosphate <=> Phosphoenolpyruvate + D-Arabinose 5-phosphate + H2O (R03254, EC 2.5.1.55). Catalysed by 2-dehydro-3-deoxyphosphooctonate aldolase (KDO 8-P synthase): kdsA (PJU73_02235), kdsA (PJU73_02410).
3) 3-Deoxy-D-manno-octulosonate 8-phosphate => 3-Deoxy-D-manno-octulosonate. 3-Deoxy-D-manno-octulosonate 8-phosphate + H2O <=> 3-Deoxy-D-manno-octulosonate + Orthophosphate (R03350, EC 3.1.3.45). Catalysed by 3-deoxy-D-manno-octulosonate 8-phosphate phosphatase (KDO 8-P phosphatase): PJU73_06520.
4) 3-Deoxy-D-manno-octulosonate => CMP-3-deoxy-D-manno-octulosonate. CTP + 3-Deoxy-D-manno-octulosonate <=> Diphosphate + CMP-3-deoxy-D-manno-octulosonate (R03351, EC 2.7.7.38). Catalysed by 3-deoxy-manno-octulosonate cytidylyltransferase (CMP-KDO synthetase): kdsB (PJU73_02070).

dTDP-L-Rha biosynthesis, Glc-1P => dTDP-L-Rha (module M00793, complete in this genome)
1) D-Glucose 1-phosphate => dTDP-glucose. dTTP + D-Glucose 1-phosphate <=> Diphosphate + dTDP-glucose (R02328, EC 2.7.7.24). Catalysed by glucose-1-phosphate thymidylyltransferase: rfbA (PJU73_09305).
2) dTDP-glucose => dTDP-4-oxo-6-deoxy-D-glucose. dTDP-glucose <=> dTDP-4-oxo-6-deoxy-D-glucose + H2O (R06513, EC 4.2.1.46). Catalysed by dTDP-glucose 4,6-dehydratase: rfbB (PJU73_09310).
3) dTDP-4-oxo-6-deoxy-D-glucose <=> dTDP-4-dehydro-beta-L-rhamnose (R06514, EC 5.1.3.13). Catalysed by dTDP-4-dehydrorhamnose 3,5-epimerase: rfbC (PJU73_09300).
4) dTDP-4-dehydro-beta-L-rhamnose => dTDP-L-rhamnose. dTDP-L-rhamnose + NADP+ <=> dTDP-4-dehydro-beta-L-rhamnose + NADPH + H+ (R02777, EC 1.1.1.133). Catalysed by dTDP-4-dehydrorhamnose reductase: rfbD (PJU73_01485).

UDP-MurNAc biosynthesis, anhMurNAc => UDP-MurNAc (module M00996, complete in this genome)
1) 1,6-Anhydro-N-acetyl-beta-muramate => N-Acetylmuramic acid 6-phosphate. ATP + 1,6-Anhydro-N-acetyl-beta-muramate + H2O <=> ADP + N-Acetylmuramic acid 6-phosphate (R12755, EC 2.7.1.170). Catalysed by anhydro-N-acetylmuramic acid kinase: PJU73_09285.
2) N-Acetylmuramic acid 6-phosphate => N-Acetylmuramate. N-Acetylmuramic acid 6-phosphate + H2O <=> N-Acetylmuramate + Orthophosphate (R11785, EC 3.1.3.105). Catalysed by N-acetyl-D-muramate 6-phosphate phosphatase: PJU73_02030.
3) N-Acetylmuramate => N-Acetylmuramic acid alpha-1-phosphate. N-Acetylmuramate + ATP <=> N-Acetylmuramic acid alpha-1-phosphate + ADP (R11024, EC 2.7.1.221). Catalysed by N-acetylmuramate 1-kinase: PJU73_07355.
4) N-Acetylmuramic acid alpha-1-phosphate => UDP-N-acetylmuramate. N-Acetylmuramic acid alpha-1-phosphate + UTP <=> UDP-N-acetylmuramate + Diphosphate (R11025, EC 2.7.7.99). Catalysed by N-acetyl-alpha-D-muramate 1-phosphate uridylyltransferase: PJU73_06775.

UDP-Glc biosynthesis, Glc => UDP-Glc (module M00549, complete in this genome)
1) alpha-D-Glucose => alpha-D-Glucose 6-phosphate. ATP + alpha-D-Glucose <=> ADP + alpha-D-Glucose 6-phosphate (R01786, EC 2.7.1.2). Catalysed by glucokinase: PJU73_05090.
2) alpha-D-Glucose 6-phosphate => D-Glucose 1-phosphate. D-Glucose 1-phosphate <=> alpha-D-Glucose 6-phosphate (R00959, EC 5.4.2.2). Catalysed by phosphomannomutase / phosphoglucomutase: PJU73_03550.
3) D-Glucose 1-phosphate => UDP-glucose. UTP + D-Glucose 1-phosphate <=> Diphosphate + UDP-glucose (R00289, EC 2.7.7.9). Catalysed by UTP--glucose-1-phosphate uridylyltransferase: galU (PJU73_09320).

GDP-DDmanHep biosynthesis, sedoheptulose-7P => GDP-DDmanHep (module M01028, partly present)
1) Sedoheptulose 7-phosphate <=> D-glycero-alpha-D-manno-Heptose 7-phosphate (R09769, EC 5.3.1.28). Catalysed by D-sedoheptulose 7-phosphate isomerase: PJU73_07305.
2) D-glycero-alpha-D-manno-Heptose 7-phosphate => D-glycero-alpha-D-manno-Heptose 1,7-bisphosphate. Reaction R09770. No gene is listed for this step.
3) D-glycero-alpha-D-manno-Heptose 1,7-bisphosphate => D-glycero-alpha-D-manno-Heptose 1-phosphate. D-glycero-alpha-D-manno-Heptose 1,7-bisphosphate + H2O <=> D-glycero-alpha-D-manno-Heptose 1-phosphate + Orthophosphate (R09771, EC 3.1.3.83). Catalysed by D-glycero-D-manno-heptose 1,7-bisphosphate phosphatase: gmhB.
4) D-glycero-alpha-D-manno-Heptose 1-phosphate => GDP-D-glycero-alpha-D-manno-heptose. Reaction R09772. No gene is listed for this step.

Further reactions
- UDP-N-acetyl-alpha-D-glucosamine => UDP-2-acetamido-4-dehydro-2,6-dideoxyglucose. UDP-N-acetyl-alpha-D-glucosamine <=> UDP-2-acetamido-4-dehydro-2,6-dideoxyglucose + H2O (R10266, EC 4.2.1.135). Catalysed by UDP-N-acetylglucosamine 4,6-dehydratase: PJU73_06325.
- UDP-N-acetyl-alpha-D-glucosamine => UDP-N-acetyl-2-amino-2-deoxy-D-glucuronate. UDP-N-acetyl-alpha-D-glucosamine + 2 NAD+ + H2O <=> UDP-N-acetyl-2-amino-2-deoxy-D-glucuronate + 2 NADH + 2 H+ (R00421, EC 1.1.1.136). Catalysed by UDP-N-acetyl-D-glucosamine dehydrogenase: PJU73_06295.
- D-Mannose 6-phosphate <=> D-Mannose 1-phosphate (R01818, EC 5.4.2.8). Catalysed by phosphomannomutase / phosphoglucomutase: PJU73_03550.
- UDP-glucose <=> UDP-alpha-D-galactose (R00291, EC 5.1.3.2). Catalysed by UDP-glucose 4-epimerase: galE (PJU73_09315).
- alpha-D-Glucose 6-phosphate <=> D-Fructose 6-phosphate (R13199, EC 5.3.1.9). Catalysed by glucose-6-phosphate isomerase: pgi (PJU73_09410).
- N-Acetyl-D-glucosamine => N-Acetyl-alpha-D-glucosamine 1-phosphate. N-Acetyl-D-glucosamine + ATP <=> N-Acetyl-alpha-D-glucosamine 1-phosphate + ADP (R08968, EC 2.7.1.162, 2.7.1.-). Catalysed by N-acetylmuramate 1-kinase: PJU73_07355.

Modules complete in this genome
- CMP-KDO biosynthesis, ribulose-5P => CMP-KDO (M00063)
- ADP-LDmanHep biosynthesis, sedoheptulose-7P => ADP-LDmanHep (M00064)
- UDP-Glc biosynthesis, Glc => UDP-Glc (M00549)
- dTDP-L-Rha biosynthesis, Glc-1P => dTDP-L-Rha (M00793)
- UDP-GlcNAc biosynthesis, prokaryotes, Fru-6P => UDP-GlcNAc (M00909)
- UDP-MurNAc biosynthesis, Fru-6P => UDP-MurNAc (M00995)
- UDP-MurNAc biosynthesis, anhMurNAc => UDP-MurNAc (M00996)
